sucrose biosynthesis II in Veillonella sp. oral taxon 158 str. F0412
Subsystem of Generated by homology with MetaCyc database (JunGeng/Microbiota-D3), a genome-scale metabolic model of Veillonella sp. oral taxon 158 str. F0412. It holds 3 reactions and 3 genes.

reaction | equation | compartment | EC | gene rule | PMID
UTP-glucose-1-phosphate uridylyltransferase;UTP--glucose-1-phosphate uridylyltransferase;UDP-glucose pyrophosphorylase;UTPmdashglucose-1-phosphate uridylyltransferase;UTP:glucose-1-phosphate uridylyltransferase;UDP-galactose/glucose pyrophosphorylase;UDP-D-glucose pyrophosphorylase | alpha-D-glucopyranose 1-phosphate + H+ + UTP <=> UDP-alpha-D-glucose + diphosphate | system | 2.7.7.64, 2.7.7.9 | WP_009372060.1 | 16829585
phosphoglucomutase;alpha-phosphoglucomutase | alpha-D-glucopyranose 1-phosphate <=> D-glucose-6-phosphate | system | 5.4.2.2 | WP_009352517.1 | -
phosphohexose isomerase;phosphoglucose isomerase;glucose-6-phosphate isomerase;Glucose-6-phosphate isomerase;glucose 6-phosphate isomerase | D-glucose-6-phosphate <=> beta-D-fructofuranose 6-phosphate | system | 5.3.1.9 | WP_009372081.1 | -